Arginine and proline metabolism in Shewanella frigidimarina NCIMB 400
Subsystem of Shewanella frigidimarina NCIMB 400 (ModelSEED/ProjectNotebooks), a genome-scale metabolic model of Shewanella frigidimarina NCIMB 400. It holds 26 reactions and 23 genes.
The model file names no subsystems; reactions are grouped by the subsystem or pathway that their identifiers have in BiGG, VMH, KEGG or MetaCyc, so a group may be only a fragment of its pathway.

reaction | equation | compartment | EC | gene rule | PMID
rxn05126 | H2O + NAD + gamma-glutamyl-gamma-butyraldehyde <=> gamma-Glutamyl-GABA + NADH + 2 H+ | cytosol | 1.2.1.- | peg_2901 | -
gamma-glutamyl-gamma aminobutyric acid dehydrogenase | H2O + NADP + gamma-glutamyl-gamma-butyraldehyde <=> gamma-Glutamyl-GABA + NADPH + 2 H+ | cytosol | 1.2.1.- | peg_2901 | -
L-Proline:NADP+ 5-oxidoreductase | NADP + L-Proline <=> 1-Pyrroline-5-carboxylate + NADPH + H+ | cytosol | 1.5.1.2 | peg_2747 or peg_722 | -
L-Proline:NAD+ 5-oxidoreductase | NAD + L-Proline <=> 1-Pyrroline-5-carboxylate + NADH + H+ | cytosol | 1.5.1.2 | peg_2747 or peg_722 | -
Proline dehydrogenase | L-Proline + FAD <=> FADH2 + 1-Pyrroline-5-carboxylate | cytosol | 1.5.99.8 | peg_543 | -
N2-Acetyl-L-ornithine:2-oxoglutarate aminotransferase | N-Acetylornithine + 2-Oxoglutarate <=> L-Glutamate + 2-Acetamido-5-oxopentanoate | cytosol | 2.6.1.11 | peg_3168 | -
N2-succinyl-L-ornithine:2-oxoglutarate 5-aminotransferase | 2-Oxoglutarate + N2-Succinyl-L-ornithine <=> L-Glutamate + N-Succinyl-L-glutamate 5-semialdehyde | cytosol | 2.6.1.13, 2.6.1.81 | peg_3168 | -
ATP:L-glutamate 5-phosphotransferase | L-Glutamate + ATP + H+ <=> L-Glutamyl 5-phosphate + ADP | cytosol | 2.7.2.11 | peg_724 or peg_920 | -
L-Glutamate-5-semialdehyde:NADP+ 5-oxidoreductase (phosphorylationg) | L-Glutamyl 5-phosphate + NADPH => L-Glutamate5-semialdehyde + NADP + Phosphate | cytosol | 1.2.1.41 | peg_723 or peg_921 | -
L-glutamate 5-semialdehyde dehydratase (spontaneous) | L-Glutamate5-semialdehyde => 1-Pyrroline-5-carboxylate + H2O + H+ | cytosol | - | none (spontaneous) | -
L-Glutamate 5-semialdehyde:NAD+ oxidoreductase | L-Glutamate5-semialdehyde + H2O + NAD <=> L-Glutamate + NADH + 2 H+ | cytosol | 1.2.1.88, 1.5.1.12 | peg_543 | -
Acetyl-CoA:L-glutamate N-acetyltransferase | L-Glutamate + Acetyl-CoA => CoA + N-Acetyl-L-glutamate + H+ | cytosol | 2.3.1.1 | peg_3643 | -
ATP:N-acetyl-L-glutamate 5-phosphotransferase | ATP + N-Acetyl-L-glutamate + H+ <=> ADP + n-acetylglutamyl-phosphate | cytosol | 2.7.2.8 | peg_188 | -
N-Acetyl-L-glutamate-5-semialdehyde:NADP+ 5-oxidoreductase | NADPH + n-acetylglutamyl-phosphate => NADP + Phosphate + 2-Acetamido-5-oxopentanoate | cytosol | 1.2.1.38 | peg_187 | -
N-succinyl-L-glutamate amidohydrolase | N-Succinyl-L-glutamate + H2O <=> L-Glutamate + Succinate | cytosol | 3.5.1.96 | peg_1870 | -
N-succinyl-L-glutamate 5-semialdehyde:NAD+ oxidoreductase | H2O + NAD + N-Succinyl-L-glutamate 5-semialdehyde <=> N-Succinyl-L-glutamate + NADH + 2 H+ | cytosol | 1.2.1.-, 1.2.1.71 | peg_3166 | -
4-aminobutanal:NAD+ 1-oxidoreductase | H2O + NAD + 4-Aminobutanal <=> GABA + NADH + 2 H+ | cytosol | 1.2.1.-, 1.2.1.19, 1.2.1.3 | peg_894 or peg_841 | -
4-Aminobutyraldehyde:NAD+ oxidoreductase | H2O + NADP + 4-Aminobutanal <=> GABA + NADPH + 2 H+ | cytosol | 1.2.1.3 | peg_894 or peg_841 | -
trans-4-Hydroxy-L-proline:NAD+ oxidoreductase | FAD + trans-4-Hydroxy-L-proline <=> FADH2 + 3-Hydroxy-L-1-pyrroline-5-carboxylate | cytosol | 1.5.-.- | peg_543 | -
succinyl-CoA:L-arginine N2-succinyltransferase | L-Arginine + Succinyl-CoA => CoA + N2-Succinyl-L-arginine + H+ | cytosol | 2.3.1.109 | peg_3167 | -
N2-succinyl-L-arginine iminohydrolase (decarboxylating) | 2 H2O + N2-Succinyl-L-arginine + 2 H+ => 2 NH3 + CO2 + N2-Succinyl-L-ornithine | cytosol | 2.6.1.69, 3.5.3.23 | peg_2384 | -
L-Arginine carboxy-lyase | L-Arginine + H+ => CO2 + Agmatine | cytosol | 4.1.1.19 | peg_1632 | -
Agmatine amidinohydrolase | H2O + Agmatine <=> Urea + Putrescine | cytosol | 3.5.3.11 | peg_1634 | -
N2-Acetyl-L-ornithine amidohydrolase | N-Acetylornithine + H2O <=> Acetate + Ornithine | cytosol | 3.5.1.14, 3.5.1.16 | peg_186 | -
Carbamoyl-phosphate:L-ornithine carbamoyltransferase | Carbamoylphosphate + Ornithine => Phosphate + Citrulline + 2 H+ | cytosol | 2.1.3.3 | peg_189 | -
L-Ornithine carboxy-lyase | Ornithine + H+ => CO2 + Putrescine | cytosol | 4.1.1.17 | peg_3265 | -